Gut microbiome atlas model msp_0096: Reactions with no subsystem (part 2 of 3)
Organism: Bacteroides sp. CAG:443 (metagenomic species pangenome msp_0096)
561 reactions.

183. Phosphatidylserine syntase (n-C16:1), EC 2.7.8.8
   L-Serine + CDP-1,2-dihexadec-9-enoylglycerol -> CMP + H+ + phosphatidylserine dihexadec-9-enoyl  (cytosol)

184. Phosphatidylserine decarboxylase (n-C16:1), EC 4.1.1.65
   2 H+ + phosphatidylserine dihexadec-9-enoyl <-> CO2 + phosphatidylethanolamine dihexadec-9enoyl  (cytosol)

185. CDP-diacylglycerol synthetase (n-C18:1), EC 2.7.7.41
   CTP + 1,2-dioctadec-11-enoyl-sn-glycerol 3-phosphate <-> PPi + CDP-1,2-dioctadec-11-enoylglycerol  (cytosol)

186. Phosphatidylglycerol synthase (n-C18:1), EC 2.7.8.5
   Glycerol-3-phosphate + CDP-1,2-dioctadec-11-enoylglycerol <-> CMP + Phosphatidylglycerophosphate dioctadec-11-enoyl  (cytosol)

187. phosphatidylglycerol phosphate phosphatase (n-C18:1), EC 3.1.3.27
   H2O + Phosphatidylglycerophosphate dioctadec-11-enoyl -> Phosphate + H+ + Phosphatidylglycerol dioctadec-11-enoyl  (cytosol)

188. Phosphatidylserine syntase (n-C18:1), EC 2.7.8.8
   L-Serine + CDP-1,2-dioctadec-11-enoylglycerol -> CMP + H+ + phosphatidylserine dioctadec-11-enoyl  (cytosol)

189. Phosphatidylserine decarboxylase (n-C18:1), EC 4.1.1.65
   2 H+ + phosphatidylserine dioctadec-11-enoyl <-> CO2 + phosphatidylethanolamine dioctadec-11-enoyl  (cytosol)

190. ribonucleoside-triphosphate reductase (CTP) (flavodoxin)
   CTP + flavodoxin (reduced) <-> H2O + dCTP + flavodoxin (oxidized)  (cytosol)

191. flavodoxin reductase (NADPH), EC 1.18.1.2
   NADPH + H+ + flavodoxin (oxidized) <-> NADP + flavodoxin (reduced)  (cytosol)

192. ribonucleoside-triphosphate reductase (ATP) (flavodoxin)
   ATP + flavodoxin (reduced) <-> H2O + dATP + flavodoxin (oxidized)  (cytosol)

193. rxn90003, EC 2.7.2.3
   H+ + dATP + 3-Phosphoglycerate <-> dADP + 1,3-Bisphospho-D-glycerate  (cytosol)

194. rxn90002, EC 2.7.2.3
   H+ + 3-Phosphoglycerate + dGTP <-> 1,3-Bisphospho-D-glycerate + dGDP  (cytosol)

195. mevalonate kinase (ctp), EC 2.7.1.36
   CTP + Mevalonic acid -> CDP + 5-phosphomevalonate  (cytosol)

196. phosphopantothenate-cysteine ligase, EC 6.3.2.5
   CTP + L-Cysteine + 4-phosphopantothenate -> Phosphate + H+ + CDP + (R)-4'-Phosphopantothenoyl-L-cysteine  (cytosol)

197. D-Glucose-6-phosphate ketol-isomerase, EC 5.3.1.9
   D-glucose-6-phosphate <-> D-fructose-6-phosphate  (cytosol)

198. trans-1,2-dihydrobenzene-1,2-diol:NADP+ oxidoreductase, EC 1.3.1.20
   NADP + trans-1,2-Dihydrobenzene-1,2-diol -> NADPH + H+ + Catechol  (cytosol)

199. 1L-myo-Inositol-1-phosphate lyase (isomerizing), EC 5.5.1.4
   Inositol 1-phosphate <-> D-glucose-6-phosphate  (cytosol)

200. Glycerophosphodiester glycerophosphohydrolase, EC 3.1.4.46
   H2O + Glycerophosphodiester -> Alcohol + Glycerol-3-phosphate  (cytosol)

201. thiol-containing-reductant:hydroperoxide oxidoreductase, EC 1.11.1.15
   H2O + Alcohol + R-S-S-R -> 2 RSH + ROOH  (cytosol)

202. thiol-containing-reductant:hydroperoxide oxidoreductase, EC 1.11.1.15
   2 RSH + ROOH <-> H2O + ROH + R-S-S-R  (cytosol)

203. glycerol-3-phosphate acyltransferase (C12:0), EC 2.3.1.15
   Glycerol-3-phosphate + Dodecanoyl-ACP -> ACP + 1-dodecanoyl-sn-glycerol 3-phosphate  (cytosol)

204. 1-tetradec-7-enoyl-sn-glycerol 3-phosphate O-acyltransferase (n-C14:1), EC 2.3.1.51
   Tetradecenoyl-ACP + 1-tetradec-7-enoyl-sn-glycerol 3-phosphate <-> ACP + 1,2-ditetradec-7-enoyl-sn-glycerol 3-phosphate  (cytosol)

205. 1-octadec-7-enoyl-sn-glycerol 3-phosphate O-acyltransferase (n-C18:1), EC 2.3.1.51
   Octadecenoyl-ACP + 1-octadec-11-enoyl-sn-glycerol 3-phosphate <-> ACP + 1,2-dioctadec-11-enoyl-sn-glycerol 3-phosphate  (cytosol)

206. glycerol-3-phosphate acyltransferase (C14:1), EC 2.3.1.15
   Glycerol-3-phosphate + Tetradecenoyl-ACP <-> ACP + 1-tetradec-7-enoyl-sn-glycerol 3-phosphate  (cytosol)

207. glycerol-3-phosphate acyltransferase (C18:1), EC 2.3.1.15
   Glycerol-3-phosphate + Octadecenoyl-ACP <-> ACP + 1-octadec-11-enoyl-sn-glycerol 3-phosphate  (cytosol)

208. b-ketoacyl synthetase (Iso-C13:0), EC 2.3.1.41
   6 NADPH + 9 H+ + 3 Malonyl-acyl-carrierprotein- + Iso-C7:0 ACP <-> 3 H2O + 6 NADP + 3 CO2 + 3 ACP + Iso-C13:0 ACP  (cytosol)

209. b-ketoacyl synthetase (Iso-C14:0), EC 2.3.1.41
   8 NADPH + 12 H+ + 4 Malonyl-acyl-carrierprotein- + Iso-C6:0 ACP <-> 4 H2O + 8 NADP + 4 CO2 + 4 ACP + Iso-C14:0 ACP  (cytosol)

210. b-ketoacyl synthetase (Iso-C15:0), EC 2.3.1.41
   8 NADPH + 12 H+ + 4 Malonyl-acyl-carrierprotein- + Iso-C7:0 ACP <-> 4 H2O + 8 NADP + 4 CO2 + 4 ACP + iso-C15:0 ACP  (cytosol)

211. b-ketoacyl synthetase (C15:0), EC 2.3.1.41
   10 NADPH + 15 H+ + 5 Malonyl-acyl-carrierprotein- + Fatty Acid (n-C5:0 ACP) <-> 5 H2O + 10 NADP + 5 CO2 + 5 ACP + pentadecanoyl-ACP (n-C15:0ACP)  (cytosol)

212. b-ketoacyl synthetase (Iso-C16:0), EC 2.3.1.41
   10 NADPH + 15 H+ + 5 Malonyl-acyl-carrierprotein- + Iso-C6:0 ACP <-> 5 H2O + 10 NADP + 5 CO2 + 5 ACP + Iso-C16:0 ACP  (cytosol)

213. b-ketoacyl synthetase (Iso-C17:0), EC 2.3.1.41
   10 NADPH + 15 H+ + 5 Malonyl-acyl-carrierprotein- + Iso-C7:0 ACP <-> 5 H2O + 10 NADP + 5 CO2 + 5 ACP + Iso-C17:0 ACP  (cytosol)

214. b-ketoacyl synthetase (C17:0), EC 2.3.1.41
   12 NADPH + 18 H+ + 6 Malonyl-acyl-carrierprotein- + Fatty Acid (n-C5:0 ACP) <-> 6 H2O + 12 NADP + 6 CO2 + 6 ACP + heptadecanoyl-ACP (n-C17:0ACP)  (cytosol)

215. Lysophospholipase L1 (2-acylglycerophosphotidate, n-C18:1) (periplasm), EC 3.1.1.5
   H2O + 1-octadec-11-enoyl-sn-glycerol 3-phosphate -> H+ + Glycerol-3-phosphate + octadecenoate  (cytosol)

216. glycerol-3-phosphate acyltransferase (C14:0), EC 2.3.1.15
   Glycerol-3-phosphate + Myristoyl-ACP -> ACP + 1-tetradecanoyl-sn-glycerol 3-phosphate  (cytosol)

217. 1-tetradecanoyl-sn-glycerol 3-phosphate O-acyltransferase (n-C14:0), EC 2.3.1.51
   Myristoyl-ACP + 1-tetradecanoyl-sn-glycerol 3-phosphate -> ACP + 1,2-ditetradecanoyl-sn-glycerol 3-phosphate  (cytosol)

218. Lysophospholipase L1 (2-acylglycerophosphotidate, n-C14:0) (periplasm), EC 3.1.1.5
   H2O + 1-tetradecanoyl-sn-glycerol 3-phosphate -> H+ + Glycerol-3-phosphate + Myristic acid  (cytosol)

219. glycerol-3-phosphate acyltransferase (C16:0), EC 2.3.1.15
   Glycerol-3-phosphate + Palmitoyl-ACP -> ACP + 1-hexadecanoyl-sn-glycerol 3-phosphate  (cytosol)

220. 1-hexadecanoyl-sn-glycerol 3-phosphate O-acyltransferase (n-C16:0), EC 2.3.1.51
   Palmitoyl-ACP + 1-hexadecanoyl-sn-glycerol 3-phosphate -> ACP + 1,2-dihexadecanoyl-sn-glycerol 3-phosphate  (cytosol)

221. Lysophospholipase L1 (2-acylglycerophosphotidate, n-C16:0) (periplasm), EC 3.1.1.5
   H2O + 1-hexadecanoyl-sn-glycerol 3-phosphate -> H+ + Glycerol-3-phosphate + Palmitate  (cytosol)

222. glycerol-3-phosphate acyltransferase (C16:1), EC 2.3.1.15
   Glycerol-3-phosphate + Hexadecenoyl-ACP -> ACP + 1-hexadec-9-enoyl-sn-glycerol 3-phosphate  (cytosol)

223. 1-hexadec-7-enoyl-sn-glycerol 3-phosphate O-acyltransferase (n-C16:1), EC 2.3.1.51
   Hexadecenoyl-ACP + 1-hexadec-9-enoyl-sn-glycerol 3-phosphate -> ACP + 1,2-dihexadec-9-enoyl-sn-glycerol 3-phosphate  (cytosol)

224. Lysophospholipase L1 (2-acylglycerophosphotidate, n-C16:1) (periplasm), EC 3.1.1.5
   H2O + 1-hexadec-9-enoyl-sn-glycerol 3-phosphate -> H+ + Glycerol-3-phosphate + hexadecenoate  (cytosol)

225. glycerol-3-phosphate acyltransferase (C18:0), EC 2.3.1.15
   Glycerol-3-phosphate + Octadecanoyl-ACP -> ACP + 1-octadecanoyl-sn-glycerol 3-phosphate  (cytosol)

226. 1-octadecanoyl-sn-glycerol 3-phosphate O-acyltransferase (n-C18:0), EC 2.3.1.51
   Octadecanoyl-ACP + 1-octadecanoyl-sn-glycerol 3-phosphate -> ACP + 1,2-dioctadecanoyl-sn-glycerol 3-phosphate  (cytosol)

227. Lysophospholipase L1 (2-acylglycerophosphotidate, n-C18:0) (periplasm), EC 3.1.1.5
   H2O + 1-octadecanoyl-sn-glycerol 3-phosphate -> H+ + Glycerol-3-phosphate + ocdca  (cytosol)

228. palmitoyl-glycerol-3-phosphate O-acyltransferase, EC 2.3.1.15
   Glycerol-3-phosphate + Palmitoyl-CoA -> CoA + 1-hexadecanoyl-sn-glycerol 3-phosphate  (cytosol)

229. palmitoyl-1-acylglycerol-3-phosphate O-acyltransferase, EC 2.3.1.51
   Palmitoyl-CoA + 1-hexadecanoyl-sn-glycerol 3-phosphate -> CoA + 1,2-dihexadecanoyl-sn-glycerol 3-phosphate  (cytosol)

230. myristoyl-glycerol-3-phosphate O-acyltransferase, EC 2.3.1.15
   Glycerol-3-phosphate + Myristoyl-CoA -> CoA + 1-tetradecanoyl-sn-glycerol 3-phosphate  (cytosol)

231. myristoyl-1-acylglycerol-3-phosphate O-acyltransferase, EC 2.3.1.51
   Myristoyl-CoA + 1-tetradecanoyl-sn-glycerol 3-phosphate -> CoA + 1,2-ditetradecanoyl-sn-glycerol 3-phosphate  (cytosol)

232. Lysophospholipase L1 (2-acylglycerophosphotidate, n-C14:1) (periplasm), EC 3.1.1.5
   H2O + 1-tetradec-7-enoyl-sn-glycerol 3-phosphate -> H+ + Glycerol-3-phosphate + tetradecenoate  (cytosol)

233. fatty-acid-CoA ligase (tetradecenoate transport via vectoral Co-A coupling), EC 6.2.1.3
   ATP + CoA + H+ + tetradecenoate -> PPi + AMP + Tetradecenoyl-CoA  (cytosol)

234. 1-tetradecanoyl-sn-glycerol 3-phosphate O-acyltransferase (n-C12:0), EC 2.3.1.51
   Dodecanoyl-ACP + 1-dodecanoyl-sn-glycerol 3-phosphate -> ACP + 1,2-didodecanoyl-sn-glycerol 3-phosphate  (cytosol)

235. Lysophospholipase L1 (2-acylglycerophosphotidate, n-C12:0) (periplasm), EC 3.1.1.5
   H2O + 1-dodecanoyl-sn-glycerol 3-phosphate -> H+ + Glycerol-3-phosphate + ddca  (cytosol)

236. Glycerone phosphate phosphohydrolase (alkaline optimum), EC 3.1.3.1
   H2O + Glycerone-phosphate -> Phosphate + H+ + Glycerone  (cytosol)

237. Dethiobiotin:sulfur sulfurtransferase, EC 2.8.1.6
   2 S + Dethiobiotin -> BIOT + H2S  (cytosol)

238. Biotin:apo-[acetyl-CoA:carbondioxide ligase (ADP-forming)] ligase, EC 6.3.4.15
   ATP + H+ + BIOT + Apo-[acetyl-CoA carboxylase] -> PPi + AMP + Holo-[acetyl-CoA carboxylase]  (cytosol)

239. protein N6-(octanoyl)lysine:sulfur sulfurtransferase, EC 2.8.1.8
   2 S-Adenosyl-L-methionine + 2 H2S + Protein N6-(octanoyl)lysine -> 2 L-Methionine + 2 5'-Deoxyadenosine + Protein N6-(lipoyl)lysine  (cytosol)

240. Formate acetyltransferase-glycine, EC 1.97.1.4
   S-Adenosyl-L-methionine + Dihydroflavodoxin + [Formate C-acetyltransferase]-glycine <-> L-Methionine + 5'-Deoxyadenosine + Flavodoxin semiquinone + [Formate C-acetyltransferase]-glycin-2-yl radical  (cytosol)

241. L-methionine:thioredoxin-disulfide S-oxidoreductase, EC 1.8.4.11, 1.8.4.13
   H2O + L-Methionine + trdox <-> trdrd + L-Methionine (S)-S-oxide  (cytosol)

242. cysteine synthase (Thiosulfate), EC 4.2.99.8, 2.5.1.47, 2.5.1.49
   H2S2O3 + O-Acetyl-L-serine + trdrd -> Acetate + Sulfite + L-Cysteine + trdox  (cytosol)

243. thiazole phosphate synthesis (xylulose 5-phosphate), yeast-specific
   Glycine + H+ + L-Cysteine + D-Xylulose5-phosphate + O-Acetyl-L-homoserine -> 3 H2O + CO2 + NH3 + Pyruvate + Acetate + GABA + 4-Methyl-5--2-phosphoethyl-thiazole  (cytosol)

244. peptide-L-methionine:thioredoxin-disulfide S-oxidoreductase, EC 1.8.4.11
   H2O + trdox + Peptide-L-methionine <-> trdrd + Peptide-L-methionine (S)-S-oxide  (cytosol)

245. 2'-Deoxyribonucleoside diphosphate:oxidized-thioredoxin, EC 1.17.4.1
   trdrd + Ribonucleoside diphosphate -> H2O + 2'-Deoxyribonucleoside diphosphate + trdox  (cytosol)

246. peptide-methionine:thioredoxin-disulfide S-oxidoreductase, EC 1.8.4.12
   H2O + trdox + Peptide-L-methionine <-> trdrd + Peptide-L-methionine (R)-S-oxide  (cytosol)

247. 2'-Deoxyribonucleoside triphosphate:oxydized-thioredoxin, EC 1.17.4.2
   Ribonucleoside triphosphate + trdrd -> H2O + 2'-Deoxyribonucleoside triphosphate + trdox  (cytosol)

248. L-methionine:thioredoxin-disulfide S-oxidoreductase [L-methionine, EC 1.8.4.14
   H2O + L-Methionine + trdox <-> trdrd + L-Methionine (R)-S-oxide  (cytosol)

249. D-Galactose:NAD+ 1-oxidoreductase, EC 1.1.1.21
   NADH + Dulcose -> NAD + 3 H+ + Galactose  (cytosol)

250. aldose-1-epimerase, EC 5.1.3.3
   beta D-Galactose <-> Galactose  (cytosol)

251. D-Galactose:NADP+ 1-oxidoreductase, EC 1.1.1.21
   NADPH + Dulcose -> NADP + 3 H+ + Galactose  (cytosol)

252. sn-Glycero-3-phospho-1-inositol glycerophosphohydrolase, EC 3.1.4.44, 3.1.4.46
   H2O + sn-glycero-3-Phospho-1-inositol -> Glycerol-3-phosphate + L-Inositol  (cytosol)

253. Phenol sulfate sulfohydrolase, EC 3.1.6.1
   H2O + Arylsulfate -> Sulfate + H+ + Phenol  (cytosol)

254. Sulfate adenyltransferase, EC 2.7.7.4
   H2O + ATP + GTP + Sulfate -> Phosphate + PPi + GDP + APS  (cytosol)

255. S-(5-deoxy-D-ribos-5-yl)-L-homocysteine homocysteine-lyase, EC 4.4.1.21
   H2O + S-Ribosylhomocysteine -> D-Ribose + Homocysteine  (cytosol)

256. citrate hydro-lyase, EC 4.2.1.3
   Citrate <-> Isocitrate  (cytosol)

257. ATP:cellobiose 6-phosphotransferase, EC 2.7.1.85
   ATP + CELB -> ADP + cellobiose 6-phoshate  (cytosol)

258. Cellobiose 2-epimerase, EC 5.1.3.11
   CELB <-> D-Glucosyl-D-mannose  (cytosol)

259. Lactose 6-phosphate galactohydrolase, EC 3.2.1.23
   H2O + Lactose-6-phosphate -> Phosphate + H+ + LACT  (cytosol)

260. Lactose galactohydrolase, EC 3.2.1.108, 3.2.1.23
   H2O + LACT -> D-Glucose + Galactose  (cytosol)

261. xylose isomerase, EC 5.3.1.5
   D-Glucose <-> D-Fructose  (cytosol)

262. ATP:D-fructose 6-phosphotransferase, EC 2.7.1.1, 2.7.1.4
   ATP + D-Fructose -> ADP + D-fructose-6-phosphate  (cytosol)

263. Amylomaltase (maltohexaose), EC 2.4.1.25
   Maltose + Maltohexaose <-> D-Glucose + Maltoheptaose  (cytosol)

264. Glucokinase, EC 2.7.1.2
   ATP + D-Glucose -> ADP + beta-D-Glucose 6-phosphate  (cytosol)

265. beta-glucosidase (methyl-alpha-D-glucoside), EC 3.2.1.21
   H2O + alpha-Methyl-D-glucoside <-> D-Glucose + Methanol  (cytosol)

266. beta-glucosidase, EC 3.2.1.21
   H2O + beta-Methylglucoside <-> D-Glucose + Methanol  (cytosol)

267. Hydorogen-peroxide:hydrogen-peroxide oxidoreductase, EC 1.11.1.6, 1.11.1.7
   H2O2 + Methanol -> 2 H2O + Formaldehyde  (cytosol)

268. Protein-L-glutamate-O4-methyl-ester acylhydrolase, EC 3.1.1.61
   H2O + Protein glutamate methyl ester <-> H+ + Methanol + Protein glutamate  (cytosol)

269. S-Adenosyl-L-methionine:protein-L-glutamate O-methyltransferase, EC 2.1.1.80
   S-Adenosyl-L-methionine + Protein glutamate -> S-Adenosyl-homocysteine + Protein glutamate methyl ester  (cytosol)

270. N-Acyl-O-acetylneuraminate O-acetylesterase, EC 3.1.1.53
   H2O + N-Acetyl-O-acetylneuraminate -> Acetate + H+ + Neu5Ac  (cytosol)

271. N-Sulfo-D-glucosamine sulfohydrolase, EC 3.10.1.1
   H2O + N-Sulfo-D-glucosamine -> Sulfate + GLUM  (cytosol)

272. Pyrimidine-5'-nucleotide phosphoribo(deoxyribo)hydrolase, EC 3.2.2.10
   H2O + Pyrimidine 5'-nucleotide -> 3 H+ + ribose-5-phosphate + Pyrimidine  (cytosol)

273. Pyrimidine-nucleoside:orthophosphate alpha-D-ribosyltransferase, EC 2.4.2.2
   Phosphate + N-D-Ribosylpyrimidine <-> Pyrimidine + Ribose 1-phosphate  (cytosol)

274. Purine nucleoside:orthophosphate ribosyltransferase, EC 2.4.2.1
   Phosphate + H+ + Nebularine <-> Purine + Ribose 1-phosphate  (cytosol)

275. Shikimate:NADP+ 5-oxidoreductase, EC 1.1.1.25
   NADPH + H+ + 5-Dehydroshikimate -> NADP + Shikimate  (cytosol)

276. Lactaldehyde:NAD+ 1-oxidoreductase, EC 1.1.1.21
   NADH + H+ + 2-Oxopropanal -> NAD + Lactaldehyde  (cytosol)

277. Propane-1,2-diol:NAD+ 1-oxidoreductase, EC 1.1.1.21
   NADPH + H+ + Lactaldehyde -> NADP + 1,2-Propanediol  (cytosol)

278. Cyclopentanol:NAD+ oxidoreductase, EC 1.1.1.163
   NADH + H+ + Cyclopentanone -> NAD + Cyclopentanol  (cytosol)

279. 5alpha-cholestan-3-one:NADP+ delta7-oxidoreductase, EC 1.3.1.22
   NADPH + H+ + Cholestenone -> NADP + 5alpha-Cholestan-3-one  (cytosol)

280. Hydorogen-peroxide:hydrogen-peroxide oxidoreductase, EC 1.11.1.6
   3 O2 + 2 3-Hydroxyanthranilate -> 3 H2O2 + Cinnavalininate  (cytosol)

281. 2-Acyl-sn-glycero-3-phosphocholine acylhydrolase, EC 3.1.1.5
   H2O + 3-Lysolecithin -> Carboxylic acid + H+ + Glycerophosphocholine  (cytosol)

282. D-O-Phosphoserine phosphohydrolase, EC 3.1.3.3
   H2O + D-O-Phosphoserine -> Phosphate + H+ + D-Serine  (cytosol)

283. dTDPglucose 4-epimerase, EC 5.1.3.2
   dTDPglucose <-> dTDP-galactose  (cytosol)

284. 2-Acetolactate methylmutase, EC 5.4.99.3, 1.1.1.86
   2-Oxo-3-hydroxyisovalerate -> ALCTT  (cytosol)

285. 2-Acetolactate carboxy-lyase, EC 4.1.1.5
   H+ + ALCTT <-> CO2 + ACTN  (cytosol)

286. 3'-Ribonucleotide phosphohydrolase, EC 3.1.3.6
   H2O + 3'-Ribonucleotide -> Phosphate + H+ + Ribonucleoside  (cytosol)

287. Nucleoside-2',3'-cyclic-phosphate 3'-nucleotidohydrolase, EC 3.1.4.16
   H2O + 2',3'-Cyclic nucleotide -> Nucleoside 3'-phosphate  (cytosol)

288. Hydrogen selenide:NADP+ oxidoreductase, EC 1.8.1.2
   4 NADPH + 2 H+ + Selenite -> 3 H2O + 4 NADP + Selenide  (cytosol)

289. Galactosylglycerol galactohydrolase, EC 3.2.1.23
   H2O + Galactosylglycerol -> Glycerol + Galactose  (cytosol)

290. (S,S)-Butane-2,3-diol:NAD+ oxidoreductase, EC 1.1.1.76
   NAD + (S,S)-2,3-Butanediol <-> NADH + H+ + (S)-Acetoin  (cytosol)

291. ATP:sedoheptulose 7-phosphate, EC 2.7.1.14
   ATP + Volemulose -> ADP + Sedoheptulose 1-phosphate  (cytosol)

292. Digalactosylceramide galactohydrolase, EC 3.2.1.22
   H2O + Digalactosylceramide -> Galactose + Cerebroside  (cytosol)

293. L-Glutaminyl-peptide gamma-gluramyltransferase (cyclizing), EC 2.3.2.5
   H+ + L-Glutaminyl-peptide -> NH3 + 5-Oxoprolyl-peptide  (cytosol)

294. N-Acetylmuramoyl-Ala amidohydrolase, EC 3.5.1.28
   H2O + N-Acetylmuramoyl-Ala <-> L-Alanine + N-Acetyl-D-muramoate  (cytosol)

295. N-Acetylmuramoyl-Ala amidohydrolase, EC 3.5.1.28
   H2O + N-Acetylmuramoyl-Ala <-> L-Alanine + N-Acetylmuramate  (cytosol)

296. O-Succinylbenzoyl-CoA 1,4-dihydroxy-2-naphthoate-lyase, EC 4.1.3.36
   Succinylbenzoyl-CoA -> CoA + 1-4-Dihydroxy-2-naphthoate  (cytosol)

297. Trihexosylceramide N-acetylhexosaminohydrolase, EC 3.2.1.52
   H2O + Globoside -> N-Acetyl-D-chondrosamine + Trihexosylceramide  (cytosol)

298. 3-Phospho-D-erythronate hydro-lyase, EC 4.2.1.11
   3-Phospho-D-erythronate <-> H2O + Phosphoenol-4-deoxy-3-tetrulosonate  (cytosol)

299. (S)-4-Amino-5-oxopentanoate:NADP+ 5-oxidoreductase, EC 1.2.1.41
   NADP + Phosphate + L-Glutamate1-semialdehyde <-> NADPH + L-Glutamyl 1-phosphate  (cytosol)

300. Androstan-3alpha,17beta-diol:NAD+ oxidoreductase, EC 1.1.1.53
   NADH + H+ + Androstanolone -> NAD + Androstan-3alpha,17beta-diol  (cytosol)

301. Glycodeoxycholate amidohydrolase, EC 3.5.1.24
   H2O + Glycodeoxycholate <-> Glycine + Deoxycholate  (cytosol)

302. Taurodeoxycholate amidohydrolase, EC 3.5.1.24
   H2O + Taurodeoxycholate <-> Taurine + Deoxycholate  (cytosol)

303. 1-(1-Alkenyl)-sn-glycero-3-phosphocholine acylhydrolase, EC 3.1.1.5
   H2O + 1-Alkenylglycerophosphocholine -> H+ + Glycerophosphocholine + Alkenate  (cytosol)

304. UDPgalactose:beta-D-galactosyl-1,4-N-acetyl-D-glucosamine, EC 2.4.1.87
   UDP-galactose + N-Acetyllactosamine <-> UDP + alpha-D-Galactosyl-1,3-beta-D-galactosyl-1,4-N-acetyl-D-glucosamine  (cytosol)

305. UDPgalactose:beta-D-galactosyl-beta-1,4-N-acetyl-D-glucosaminyl-, EC 2.4.1.87
   UDP-galactose + beta-D-Galactosyl-beta-1,4-N-acetyl-D-glucosaminylglycopeptide <-> UDP + alpha-D-Galactosyl-1,3-D-galactosylbeta-1,4-N-acetyglucosaminyl- glycopeptide  (cytosol)

306. ATP:L-methione S-adenosyltransferase, EC 2.5.1.6
   H2O + ATP + Selenomethionine <-> Phosphate + PPi + Se-Adenosylselenomethionine  (cytosol)

307. dTDP-6-deoxy-L-mannose:NADP+ 4-oxidoreductase, EC 1.1.1.133
   NADPH + H+ + GDP-4-oxo-L-rhamnose -> NADP + GDP-L-rhamnose  (cytosol)

308. rxn03282, EC 1.1.1.1
   NAD + 5beta-Cholestane-3alpha,7alpha,26-triol <-> NADH + H+ + 3alpha,7alpha-Dihydroxy-5beta-cholestan-26-al  (cytosol)

309. ATP:adenylylsulfate 3'-phosphotransferase, EC 2.7.1.25
   ATP + Adenylylselenate <-> ADP + H+ + 3'-Phosphoadenylylselenate  (cytosol)

310. Selenocystathionine Lysteine-lyase (deaminating), EC 4.4.1.1
   H2O + Selenocystathionine <-> NH3 + 2-Oxobutyrate + Selenocysteine  (cytosol)

311. Bilirubin beta-diglucuronide glucuronosohydrolase, EC 3.2.1.31
   2 H2O + 4 H+ + Bilirubin-bisglucuronoside -> 2 Glucuronate + D-Urobilinogen  (cytosol)

312. Bilirubin beta-diglucuronide glucuronosohydrolase, EC 1.-.-.-, 3.2.1.31
   2 H2O + 6 H+ + Bilirubin-bisglucuronoside + Donor <-> 2 Glucuronate + D-Urobilinogen + Oxidized donor  (cytosol)

313. Undecaprenyl-diphospho-N-acetylmuramoyl-(N-acetylglucosamine)-, EC 6.3.1.2
   ATP + NH3 + Undecaprenyl-diphospho-N-acetylmuramoyl--N-acetylglucosamine-L-ala-D-glu-meso-2-6-diaminopimeloyl-D-ala-D-ala -> ADP + Phosphate + H+ + Undecaprenyl-diphospho-N-acetylmuramoyl-(N-acetylglucosamine)-L-alanyl-D-glutaminyl-meso-2,6-diaminopimeloyl-D-alanyl-D-alanine  (cytosol)

314. Gal-beta1->3GalNAc-beta1->4Gal-beta1->4Glc-beta1->1'Cer, EC 3.2.1.23
   H2O + GA1 -> Galactose + GA2  (cytosol)

315. beta-D-Galactosyl-1,4-beta-D-glucosylceramide, EC 3.2.1.52
   H2O + GA2 -> N-Acetyl-D-chondrosamine + LacCer  (cytosol)

316. Acylneuraminyl hydrolase, EC 3.2.1.18
   H2O + GQ1 -> Neu5Ac + GT1b  (cytosol)

317. rxn03467, EC 3.2.1.18
   H2O + GT1b -> Neu5Ac + GD1b  (cytosol)

318. rxn03548, EC 1.1.1.1
   trans-3-Chloro-2-propene-1-ol -> 2 H+ + 3-Chloroallyl aldehyde  (cytosol)

319. rxn03549, EC 1.1.1.1
   cis-3-Chloro-2-propene-1-ol -> 2 H+ + 3-Chloroallyl aldehyde  (cytosol)

320. 2-Hydroxy-5-methyl-cis,cis-muconic semialdehyde formylhydrolase, EC 3.7.1.9
   H2O + 2-Hydroxy-5-methyl-cis,cis-muconic semialdehyde -> Formate + H+ + 2-Oxohex-trans-4-enoate  (cytosol)

321. Formyl-L-methionyl peptide amidohydrolase, EC 3.5.1.88
   H2O + Formyl-L-methionyl peptide <-> Formate + H+ + Methionyl peptide  (cytosol)

322. trans-hexaprenyltranstransferase, EC 2.5.1.30
   Isopentenyldiphosphate + all-trans-Hexaprenyl diphosphate -> PPi + all-trans-Heptaprenyl diphosphate  (cytosol)

323. rxn12008, EC 2.5.1.-
   Isopentenyldiphosphate + all-trans-Heptaprenyl diphosphate -> PPi + Farnesylfarnesylgeraniol  (cytosol)

324. (E)-octaprenyl-diphosphate:isopentenyl-diphosphate, EC 2.5.1.11
   Isopentenyldiphosphate + Farnesylfarnesylgeraniol -> PPi + Solanesyl diphosphate  (cytosol)

325. (E)-nonaprenyl-diphosphate:isopentenyl-diphosphatenonaprenyltranstransferase, EC 2.5.1.-
   Isopentenyldiphosphate + Solanesyl diphosphate -> PPi + all trans Decaprenyl diphosphate  (cytosol)

326. di-trans,poly-cis-decaprenyl-diphosphate:isopentenyl-diphosphate, EC 2.5.1.31
   Isopentenyldiphosphate + all trans Decaprenyl diphosphate -> PPi + Bactoprenyl diphosphate  (cytosol)

327. murein polymerizing transglycosylase 2 (three linked units)
   Undecaprenyl-diphospho-N-acetylmuramoyl--N-acetylglucosamine-L-ala-D-glu-meso-2-6-diaminopimeloyl-D-ala-D-ala + two linked disacharide pentapeptide murein units (uncrosslinked, middle of chain) <-> Bactoprenyl diphosphate + three linked disacharide pentapeptide murein units (uncrosslinked, middle of chain)  (cytosol)

328. murein crosslinking transpeptidase 1A:(A2pm->D-ala) (periplasm)
   three linked disacharide pentapeptide murein units (uncrosslinked, middle of chain) <-> 2 D-Alanine + three disacharide linked murein units (pentapeptide crosslinked tetrapeptide (A2pm->D-ala) tetrapeptide corsslinked tetrapeptide (A2pm->D-ala)) (middle of chain)  (cytosol)

329. murein D,D-carboxypeptidase (murein5px4p) (periplasm), EC 3.4.16.4
   H2O + two disacharide linked murein units, pentapeptide crosslinked tetrapeptide (A2pm->D-ala) (middle of chain) <-> D-Alanine + two disacharide linked murein units, tetrapeptide corsslinked tetrapeptide (A2pm->D-ala) (middle of chain)  (cytosol)

330. murein D,D-carboxypeptidase (murein5px4px4p) (periplasm), EC 3.4.16.4
   H2O + three disacharide linked murein units (pentapeptide crosslinked tetrapeptide (A2pm->D-ala) tetrapeptide corsslinked tetrapeptide (A2pm->D-ala)) (middle of chain) <-> D-Alanine + three disacharide linked murein units (tetrapeptide crosslinked tetrapeptide (A2pm->D-ala) & tetrapeptide corsslinked tetrapeptide (A2pm->D-ala)) (middle of chain)  (cytosol)

331. murein D,D-carboxypeptidase (murein5p5p) (periplasm), EC 3.4.16.4
   H2O + two linked disacharide pentapeptide murein units (uncrosslinked, middle of chain) <-> D-Alanine + two linked disacharide pentapeptide and tetrapeptide murein units (uncrosslinked, middle of chain)  (cytosol)

332. murein D,D-carboxypeptidase (murein5p4p) (periplasm), EC 3.4.16.4
   H2O + two linked disacharide pentapeptide and tetrapeptide murein units (uncrosslinked, middle of chain) <-> D-Alanine + two linked disacharide tetrapeptide murein units (uncrosslinked, middle of chain)  (cytosol)

333. murein D,D-carboxypeptidase (murein5p3p) (periplasm), EC 3.4.16.4
   H2O + two linked disacharide pentapeptide and tripeptide murein units (uncrosslinked, middle of chain) <-> D-Alanine + two linked disacharide tetrapeptide and tripeptide murein units (uncrosslinked, middle of chain)  (cytosol)

334. murein L,D-carboxypeptidase (murein4p4p) (periplasm), EC 3.4.17.13
   H2O + two linked disacharide tetrapeptide murein units (uncrosslinked, middle of chain) <-> D-Alanine + two linked disacharide tetrapeptide and tripeptide murein units (uncrosslinked, middle of chain)  (cytosol)

335. murein L,D-carboxypeptidase (murein4p3p) (periplasm), EC 3.4.17.13
   H2O + two linked disacharide tetrapeptide and tripeptide murein units (uncrosslinked, middle of chain) <-> D-Alanine + two linked disacharide tripeptide murein units (uncrosslinked, middle of chain)  (cytosol)

336. murein D,D-endopeptidase (murein5px4p) (periplasm)
   H2O + two disacharide linked murein units, pentapeptide crosslinked tetrapeptide (A2pm->D-ala) (middle of chain) <-> two linked disacharide pentapeptide and tetrapeptide murein units (uncrosslinked, middle of chain)  (cytosol)

337. L-serine:NADP+ 3-oxidoreductase, EC 1.1.1.276
   NADPH + H+ + 2-Aminomalonate semialdehyde -> NADP + L-Serine  (cytosol)

338. Phosphatidylserine syntase (Ecoli), EC 2.7.8.8
   L-Serine + CDP-diacylglycerol -> CMP + phosphatidylserine (Ecoli)  (cytosol)

339. Phosphatidylserine decarboxylase (Ecoli), EC 4.1.1.65
   H+ + phosphatidylserine (Ecoli) -> CO2 + Phosphatidylethanolamine (Ecoli)  (cytosol)

340. rxn04866, EC 1.1.1.271
   NADPH + H+ + GDP-4-keto-6-L-deoxygalactose -> NADP + GDP-L-fucose  (cytosol)

341. GDP-L-fucose:beta-D-galactosyl-R 2-fucosyltransferase, EC 2.4.1.69
   GDP-L-fucose + beta-D-Galactosyl-R <-> GDP + alpha-L-Fucosyl-1,2-beta-D-galactosyl-R  (cytosol)

342. CoA:NADP+ oxidoreductase, EC 1.8.1.14
   NADPH + H+ + CoA-disulfide -> NADP + 2 CoA  (cytosol)

343. 5'-ribonucleotide phosphohydrolase, EC 3.1.3.5
   H2O + 5'-Ribonucleotide -> Phosphate + H+ + Ribonucleoside  (cytosol)

344. S-prenyl-L-cysteine:oxygen oxidoreductase, EC 1.8.3.5
   H2O + O2 + Prenyl-L-cysteine -> H2O2 + L-Cysteine + Prenal  (cytosol)

345. Dinucleotide nucleotidohydrolase, EC 3.6.1.9
   H2O + Dinucleotide -> 2 Mononucleotide  (cytosol)

346. rxn05778, EC 1.4.1.1, 1.4.1.2, 1.4.1.3, 1.4.1.4, 1.4.1.5, 1.4.1.7, 1.4.1.8, 1.4.1.9, 1.4.1.10, 1.4.1.12, 1.4.1.15, 1.4.1.19, 1.4.1.20
   NADH + NH3 + 2-Oxo acid -> H2O + NAD + alpha-Amino acid  (cytosol)

347. rxn05779, EC 1.4.1.1, 1.4.1.2, 1.4.1.3, 1.4.1.4, 1.4.1.5, 1.4.1.7, 1.4.1.8, 1.4.1.9, 1.4.1.10, 1.4.1.12, 1.4.1.15, 1.4.1.19, 1.4.1.20
   NADPH + NH3 + 2-Oxo acid -> H2O + NADP + alpha-Amino acid  (cytosol)

348. 3-Acylpyruvate acylhydrolase, EC 3.7.1.5
   H2O + 3-Acylpyruvate -> Pyruvate + Carboxylic acid + H+  (cytosol)

349. Secondary_alcohol:NAD+ oxidoreductase, EC 1.1.1.1
   NADH + H+ + Ketone -> NAD + Secondary alcohol  (cytosol)

350. primary_alcohol:NADP+ oxidoreductase, EC 1.1.1.2, 1.1.1.71
   NADPH + H+ + RCHO -> NADP + 1-Alcohol  (cytosol)

351. Orthophosphoric-monoester phosphohydrolase (alkaline optimum), EC 3.1.3.1, 3.1.3.2
   H2O + Phosphate monoester -> Phosphate + Alcohol + H+  (cytosol)

352. Carboxylic-ester hydrolase, EC 3.1.1.1
   H2O + Carboxylic ester -> Carboxylic acid + Alcohol + H+  (cytosol)

353. Dethiobiotin:sulfur sulfurtransferase, EC 2.8.1.6
   2 S-Adenosyl-L-methionine + S + Dethiobiotin -> 2 L-Methionine + BIOT + 2 5'-Deoxyadenosine  (cytosol)

354. L-Histidinal:NAD+ oxidoreductase, EC 1.1.1.23
   2 NADH + H+ + L-Histidine -> H2O + 2 NAD + L-Histidinal  (cytosol)

355. 2-Lysophosphatidylcholine acylhydrolase, EC 3.1.1.5
   2 H2O + Lecithin -> 2 Carboxylic acid + 2 H+ + Glycerophosphocholine  (cytosol)

356. acyl-[acyl-carrier-protein]:NAD+ oxidoreductase, EC 1.3.1.9
   NADH + H+ + trans-2,3-Dehydroacyl-[acyl-carrier protein] -> NAD + Acyl-[acyl-carrier protein]  (cytosol)

357. Acyl-[acyl-carrier protein]:NADP+ oxidoreductase (A-specific), EC 1.3.1.10, 1.3.1.39
   NADPH + H+ + trans-2,3-Dehydroacyl-[acyl-carrier protein] -> NADP + Acyl-[acyl-carrier protein]  (cytosol)

358. NADH:ubiquinone oxidoreductase, EC 1.6.5.3
   NADH + H+ + Q -> NAD + QH2  (cytosol)

359. N -Carbamoyl-D-amino acid amidohydrolase, EC 3.5.1.77
   H2O + H+ + N-Carbamoyl-D-amino acid <-> CO2 + NH3 + D-Amino acid  (cytosol)

360. ATP:protein-L-histidine N(pi)-phosphotransferase, EC 2.7.13.1
   ADP + H+ + Protein N-pros-phosphohistidine -> ATP + Protein histidine  (cytosol)

361. N-Acyl-D-glucosamine 2-epimerase, EC 5.1.3.8
   N-Acyl-D-glucosamine <-> N-Acyl-D-mannosamine  (cytosol)

362. ATP:N-acyl-D-mannosamine 6-phosphotransferase, EC 2.7.1.60
   ATP + N-Acyl-D-mannosamine -> ADP + N-Acyl-D-mannosamine 6-phosphate  (cytosol)

363. Hydorogen-peroxide:hydrogen-peroxide oxidoreductase, EC 1.11.1.6
   2 O2 + 2 3-Hydroxyanthranilate -> 2 H2O2 + 2 H+ + Cinnavalininate  (cytosol)

364. UDPgalactose:beta-D-galactosyl-1,4-N-acetyl-D-glucosaminide, EC 2.4.1.87
   UDP-galactose + beta-D-Galactosyl-1,4-N-acetyl-D-glucosaminyl-R <-> UDP + alpha-D-Galactosyl-1,3-beta-D-galactosyl-1,4-N-acetyl-D- glucosaminyl-R  (cytosol)

365. rxn06285, EC 2.1.1.72
   S-Adenosyl-L-methionine + DNA adenine -> S-Adenosyl-homocysteine + H+ + DNA 6-methylaminopurine  (cytosol)

366. tRNA-uridine uracilmutase, EC 5.4.99.12
   tRNA uridine -> tRNA pseudouridine  (cytosol)

367. alpha-L-fucoside fucohydrolase, EC 3.2.1.51
   H2O + alpha-L-Fucoside -> Alcohol + L-Fucose  (cytosol)

368. (3R)-3-Hydroxyacyl-CoA hydro-lyase, EC 4.2.1.17
   (R)-3-Hydroxyacyl-CoA <-> H2O + cis-2,3-Dehydroacyl-CoA  (cytosol)

369. rxn06394, EC 3.2.1.18
   H2O + GM3 -> Neu5Ac + LacCer  (cytosol)

370. Hydrogen selenide:NADP+ oxidoreductase, EC 1.8.1.2
   3 NADP + 9 H+ + Selenite -> 3 H2O + 3 NADPH + Selenide  (cytosol)

371. UDP-alpha-D-glucose:glycogenin alpha-D-glucosyltransferase, EC 2.4.1.186
   UDP-glucose + Glycogenin <-> UDP + alpha-D-Glucosylglycogenin  (cytosol)

372. tRNA-guanine:queuine tRNA-ribosyltransferase, EC 2.4.2.29
   Base Q + tRNA guanine -> H+ + Guanine + tRNA queuine  (cytosol)

373. Monoamide of a dicarboxylic acid amidohydrolase, EC 3.5.1.3
   H2O + Monoamide of a dicarboxylic acid -> NH3 + Dicarboxylate  (cytosol)

374. Monocarboxylic acid amide amidohydrolase, EC 3.5.1.4
   H2O + Monocarboxylic acid amide -> NH3 + Carboxylic acid  (cytosol)

375. NADH:protein-disulfide oxidoreductase, EC 1.8.1.8
   NAD + Protein dithiol -> NADH + H+ + Protein disulfide  (cytosol)

376. NADPH:protein-disulfide oxidoreductase, EC 1.8.1.8
   NADP + Protein dithiol <-> NADPH + H+ + Protein disulfide  (cytosol)

377. UDPglucose:poly(glycerol-phosphate) alpha-D-glucosyltransferase, EC 2.4.1.52
   UDP-glucose + (Glycerophosphate)n <-> UDP + alpha-D-Glucosylpoly(glycerol phosphate)  (cytosol)

378. S-(2-Hydroxyacyl)glutathione hydrolase, EC 3.1.2.6
   H2O + S-(2-Hydroxyacyl)glutathione -> GSH + 2-Hydroxy carboxylate  (cytosol)

379. arsenate reductase, EC 1.20.4.1
   2 GSH + 2 H+ + Arsenate <-> H2O + Oxidized glutathione + Arsenite  (cytosol)

380. Aminoacyl-tRNA aminoacylhydrolase, EC 3.1.1.29
   H2O + N-Substituted aminoacyl-tRNA -> H+ + tRNA + N-Substituted amino acid  (cytosol)